Pathway: Biosynthesis of amino acids - Acinetobacter sp. DUT-2
KEGG pathway acw01230
Organism: Acinetobacter sp. DUT-2 (Prokaryotes > Bacteria > other Gammaproteobacteria > Acinetobacter)
Derived from the reference map by orthology, which does not show that the pathway is active here.
Only part of this genome's gene assignments is listed here.
Class: Pathway map

[Valine/isoleucine biosynthesis, pyruvate => valine / 2-oxobutanoate => isoleucine (module M00019, complete in this genome)]
(1) Pyruvate => (S)-2-Acetolactate. (S)-2-Acetolactate + CO2 <=> 2 Pyruvate (R00226, EC 2.2.1.6). Catalysed by acetolactate synthase I/II/III large subunit: A0J50_12660, A0J50_14875; acetolactate synthase I/III small subunit: A0J50_14870.
(2) (S)-2-Acetolactate <=> 3-Hydroxy-3-methyl-2-oxobutanoic acid (R05071, EC 1.1.1.86). Catalysed by ketol-acid reductoisomerase: A0J50_14865.
(3) 3-Hydroxy-3-methyl-2-oxobutanoic acid => (R)-2,3-Dihydroxy-3-methylbutanoate. (R)-2,3-Dihydroxy-3-methylbutanoate + NADP+ <=> 3-Hydroxy-3-methyl-2-oxobutanoic acid + NADPH + H+ (R04440, EC 1.1.1.86). Catalysed by ketol-acid reductoisomerase: A0J50_14865.
Alternative to steps 2-3: (S)-2-Acetolactate => (R)-2,3-Dihydroxy-3-methylbutanoate. (R)-2,3-Dihydroxy-3-methylbutanoate + NADP+ <=> (S)-2-Acetolactate + NADPH + H+ (R04439, EC 1.1.1.86). Catalysed by ketol-acid reductoisomerase: A0J50_14865.
(4) (R)-2,3-Dihydroxy-3-methylbutanoate => 3-Methyl-2-oxobutanoic acid. (R)-2,3-Dihydroxy-3-methylbutanoate <=> 3-Methyl-2-oxobutanoic acid + H2O (R04441, EC 4.2.1.9). Catalysed by dihydroxy-acid dehydratase: A0J50_00035, A0J50_17925.
(5) 3-Methyl-2-oxobutanoic acid <=> L-Valine. L-Valine + 2-Oxoglutarate <=> 3-Methyl-2-oxobutanoic acid + L-Glutamate (R01214, EC 2.6.1.42). Catalysed by branched-chain amino acid aminotransferase: A0J50_02705.
(6) New starting compound: 2-Oxobutanoate => (S)-2-Aceto-2-hydroxybutanoate. Pyruvate + 2-Oxobutanoate <=> (S)-2-Aceto-2-hydroxybutanoate + CO2 (R08648, EC 2.2.1.6). Catalysed by acetolactate synthase I/II/III large subunit: A0J50_12660, A0J50_14875; acetolactate synthase I/III small subunit: A0J50_14870.
(7) (S)-2-Aceto-2-hydroxybutanoate <=> (R)-3-Hydroxy-3-methyl-2-oxopentanoate (R05069, EC 1.1.1.86). Catalysed by ketol-acid reductoisomerase: A0J50_14865.
(8) (R)-3-Hydroxy-3-methyl-2-oxopentanoate => (R)-2,3-Dihydroxy-3-methylpentanoate. (R)-2,3-Dihydroxy-3-methylpentanoate + NADP+ <=> (R)-3-Hydroxy-3-methyl-2-oxopentanoate + NADPH + H+ (R05068, EC 1.1.1.86). Catalysed by ketol-acid reductoisomerase: A0J50_14865.
(9) (R)-2,3-Dihydroxy-3-methylpentanoate => (S)-3-Methyl-2-oxopentanoic acid. (R)-2,3-Dihydroxy-3-methylpentanoate <=> (S)-3-Methyl-2-oxopentanoic acid + H2O (R05070, EC 4.2.1.9). Catalysed by dihydroxy-acid dehydratase: A0J50_00035, A0J50_17925.
(10) (S)-3-Methyl-2-oxopentanoic acid <=> L-Isoleucine. L-Isoleucine + 2-Oxoglutarate <=> (S)-3-Methyl-2-oxopentanoic acid + L-Glutamate (R02199, EC 2.6.1.42). Catalysed by branched-chain amino acid aminotransferase: A0J50_02705.

[Shikimate pathway, phosphoenolpyruvate + erythrose-4P => chorismate (module M00022, complete in this genome)]
(1) Phosphoenolpyruvate + D-Erythrose 4-phosphate => 2-Dehydro-3-deoxy-D-arabino-heptonate 7-phosphate. Phosphoenolpyruvate + D-Erythrose 4-phosphate + H2O <=> 2-Dehydro-3-deoxy-D-arabino-heptonate 7-phosphate + Orthophosphate (R01826, EC 2.5.1.54). Catalysed by 3-deoxy-7-phosphoheptulonate synthase: A0J50_07665, A0J50_09225.
(2) 2-Dehydro-3-deoxy-D-arabino-heptonate 7-phosphate => 3-Dehydroquinate. 2-Dehydro-3-deoxy-D-arabino-heptonate 7-phosphate <=> 3-Dehydroquinate + Orthophosphate (R03083, EC 4.2.3.4). Catalysed by 3-dehydroquinate synthase: A0J50_01445.
(3) 3-Dehydroquinate => 3-Dehydroshikimate. 3-Dehydroquinate <=> 3-Dehydroshikimate + H2O (R03084, EC 4.2.1.10). Catalysed by 3-dehydroquinate dehydratase I: A0J50_07795; 3-dehydroquinate dehydratase II: A0J50_07065.
(4) 3-Dehydroshikimate => Shikimate. Shikimate + NADP+ <=> 3-Dehydroshikimate + NADPH + H+ (R02413, EC 1.1.1.25). Catalysed by shikimate dehydrogenase: A0J50_01845.
(5) Shikimate => Shikimate 3-phosphate. ATP + Shikimate <=> ADP + Shikimate 3-phosphate (R02412, EC 2.7.1.71). Catalysed by shikimate kinase: aroK (A0J50_01440).
(6) Shikimate 3-phosphate => 5-O-(1-Carboxyvinyl)-3-phosphoshikimate. Phosphoenolpyruvate + Shikimate 3-phosphate <=> Orthophosphate + 5-O-(1-Carboxyvinyl)-3-phosphoshikimate (R03460, EC 2.5.1.19). Catalysed by cyclohexadieny/prephenate dehydrogenase / 3-phosphoshikimate 1-carboxyvinyltransferase: A0J50_05685.
(7) 5-O-(1-Carboxyvinyl)-3-phosphoshikimate => Chorismate. 5-O-(1-Carboxyvinyl)-3-phosphoshikimate <=> Chorismate + Orthophosphate (R01714, EC 4.2.3.5). Catalysed by chorismate synthase: A0J50_09075.

[Threonine biosynthesis, aspartate => homoserine => threonine (module M00018, complete in this genome)]
(1) L-Aspartate => 4-Phospho-L-aspartate. ATP + L-Aspartate <=> ADP + 4-Phospho-L-aspartate (R00480, EC 2.7.2.4). Catalysed by aspartate kinase: A0J50_11835.
(2) 4-Phospho-L-aspartate => L-Aspartate 4-semialdehyde. L-Aspartate 4-semialdehyde + Orthophosphate + NADP+ <=> 4-Phospho-L-aspartate + NADPH + H+ (R02291, EC 1.2.1.11). Catalysed by aspartate-semialdehyde dehydrogenase: A0J50_15345.
(3) L-Aspartate 4-semialdehyde => L-Homoserine. L-Homoserine + NAD+ <=> L-Aspartate 4-semialdehyde + NADH + H+ (R01773, EC 1.1.1.3). Catalysed by homoserine dehydrogenase: A0J50_08990, A0J50_16305. Alternatively: L-Homoserine + NADP+ <=> L-Aspartate 4-semialdehyde + NADPH + H+ (R01775, EC 1.1.1.3). Catalysed by homoserine dehydrogenase: A0J50_08990, A0J50_16305.
(4) L-Homoserine => O-Phospho-L-homoserine. ATP + L-Homoserine <=> ADP + O-Phospho-L-homoserine (R01771, EC 2.7.1.39). Catalysed by phosphoserine / homoserine phosphotransferase: A0J50_03405; homoserine kinase type II: A0J50_01150.
(5) O-Phospho-L-homoserine => L-Threonine. O-Phospho-L-homoserine + H2O <=> L-Threonine + Orthophosphate (R01466, EC 4.2.3.1). Catalysed by threonine synthase: A0J50_16310.

[Ornithine biosynthesis, glutamate => ornithine (module M00028, complete in this genome)]
(1) L-Glutamate => N-Acetyl-L-glutamate. Acetyl-CoA + L-Glutamate <=> CoA + N-Acetyl-L-glutamate (R00259, EC 2.3.1.1). Catalysed by glutamate N-acetyltransferase / amino-acid N-acetyltransferase: argJ (A0J50_13980); amino-acid N-acetyltransferase: A0J50_17535.
(2) N-Acetyl-L-glutamate => N-Acetyl-L-glutamate 5-phosphate. ATP + N-Acetyl-L-glutamate <=> ADP + N-Acetyl-L-glutamate 5-phosphate (R02649, EC 2.7.2.8). Catalysed by acetylglutamate kinase: A0J50_13080.
(3) N-Acetyl-L-glutamate 5-phosphate => N-Acetyl-L-glutamate 5-semialdehyde. N-Acetyl-L-glutamate 5-semialdehyde + Orthophosphate + NADP+ <=> N-Acetyl-L-glutamate 5-phosphate + NADPH + H+ (R03443, EC 1.2.1.38). Catalysed by N-acetyl-gamma-glutamyl-phosphate reductase: A0J50_07640.
(4) N-Acetyl-L-glutamate 5-semialdehyde => N-Acetylornithine. N-Acetylornithine + 2-Oxoglutarate <=> N-Acetyl-L-glutamate 5-semialdehyde + L-Glutamate (R02283, EC 2.6.1.11). Catalysed by acetylornithine/N-succinyldiaminopimelate aminotransferase: A0J50_07510.
(5) N-Acetylornithine => L-Ornithine. N-Acetylornithine + L-Glutamate <=> L-Ornithine + N-Acetyl-L-glutamate (R02282, EC 2.3.1.35). Catalysed by glutamate N-acetyltransferase / amino-acid N-acetyltransferase: argJ.

[Pentose phosphate pathway, non-oxidative phase, fructose-6P => ribose-5P (module M00007, complete in this genome)]
(1) D-Fructose 6-phosphate + D-Glyceraldehyde 3-phosphate <=> D-Erythrose 4-phosphate + D-Xylulose 5-phosphate (R01067, EC 2.2.1.1). Catalysed by transketolase: A0J50_09790, A0J50_12595, A0J50_12600.
(2) D-Erythrose 4-phosphate + D-Fructose 6-phosphate <=> Sedoheptulose 7-phosphate + D-Glyceraldehyde 3-phosphate. Sedoheptulose 7-phosphate + D-Glyceraldehyde 3-phosphate <=> D-Erythrose 4-phosphate + D-Fructose 6-phosphate (R08575, EC 2.2.1.2). Catalysed by transaldolase: A0J50_06880.
(3) Sedoheptulose 7-phosphate + D-Glyceraldehyde 3-phosphate <=> D-Ribose 5-phosphate + D-Xylulose 5-phosphate (R01641, EC 2.2.1.1). Catalysed by transketolase: A0J50_09790, A0J50_12595, A0J50_12600.
(4) D-Xylulose 5-phosphate <=> D-Ribulose 5-phosphate. D-Ribulose 5-phosphate <=> D-Xylulose 5-phosphate (R01529, EC 5.1.3.1). Catalysed by ribulose-phosphate 3-epimerase: A0J50_14020.
(5) D-Ribulose 5-phosphate <=> D-Ribose 5-phosphate. D-Ribose 5-phosphate <=> D-Ribulose 5-phosphate (R01056, EC 5.3.1.6). Catalysed by ribose 5-phosphate isomerase A: A0J50_07625.

[Serine biosynthesis, glycerate-3P => serine (module M00020, complete in this genome)]
(1) 3-Phospho-D-glycerate <=> 3-Phosphonooxypyruvate. 3-Phospho-D-glycerate + NAD+ <=> 3-Phosphonooxypyruvate + NADH + H+ (R01513, EC 1.1.1.95). Catalysed by D-3-phosphoglycerate dehydrogenase / 2-oxoglutarate reductase: A0J50_01630, A0J50_08215.
(2) 3-Phosphonooxypyruvate <=> O-Phospho-L-serine. O-Phospho-L-serine + 2-Oxoglutarate <=> 3-Phosphonooxypyruvate + L-Glutamate (R04173, EC 2.6.1.52). Catalysed by phosphoserine aminotransferase: A0J50_04290.
(3) O-Phospho-L-serine => L-Serine. O-Phospho-L-serine + H2O <=> L-Serine + Orthophosphate (R00582, EC 3.1.3.3). Catalysed by phosphoserine phosphatase: A0J50_00420; phosphoserine / homoserine phosphotransferase: A0J50_03405.

[Phenylalanine biosynthesis, chorismate => phenylpyruvate => phenylalanine (module M00024, complete in this genome)]
(1) Chorismate <=> Prephenate (R01715, EC 5.4.99.5). Catalysed by chorismate mutase: A0J50_06720; chorismate mutase / prephenate dehydratase: A0J50_05680.
(2) Prephenate => Phenylpyruvate. Prephenate <=> Phenylpyruvate + H2O + CO2 (R01373, EC 4.2.1.51). Catalysed by chorismate mutase / prephenate dehydratase: A0J50_05680.
(3) Phenylpyruvate => L-Phenylalanine. L-Phenylalanine + 2-Oxoglutarate <=> Phenylpyruvate + L-Glutamate (R00694, EC 2.6.1.1, 2.6.1.57, 2.6.1.9). Catalysed by aspartate aminotransferase: A0J50_04655; histidinol-phosphate aminotransferase: A0J50_14100; aromatic-amino-acid transaminase: A0J50_17315.

[Tyrosine biosynthesis, chorismate => arogenate => tyrosine (module M00040, complete in this genome)]
(1) Chorismate => Prephenate. Reaction R01715 (A0J50_06720, A0J50_05680), as in step 1 of module M00024.
(2) Prephenate => L-Arogenate. Oxaloacetate + L-Arogenate <=> L-Aspartate + Prephenate (R01731, EC 2.6.1.57). Catalysed by aromatic-amino-acid transaminase: A0J50_17315.
(3) L-Arogenate => L-Tyrosine. L-Arogenate + NAD+ <=> L-Tyrosine + CO2 + NADH + H+ (R00732, EC 1.3.1.43). Catalysed by cyclohexadieny/prephenate dehydrogenase / 3-phosphoshikimate 1-carboxyvinyltransferase: A0J50_05685.

[Citrate cycle, first carbon oxidation, oxaloacetate => 2-oxoglutarate (module M00010, complete in this genome)]
(1) Oxaloacetate + Acetyl-CoA => Citrate. Citrate + CoA <=> Acetyl-CoA + H2O + Oxaloacetate (R00351, EC 2.3.3.5). Catalysed by 2-methylcitrate synthase: A0J50_17300.
(2) Citrate => Isocitrate. Citrate <=> cis-Aconitate + H2O (R01325, EC 4.2.1.3). Catalysed by aconitate hydratase 2 / 2-methylisocitrate dehydratase: A0J50_06485. Then: Isocitrate <=> cis-Aconitate + H2O (R01900, EC 4.2.1.3). Catalysed by aconitate hydratase 2 / 2-methylisocitrate dehydratase: A0J50_06485. Alternatively: Citrate <=> Isocitrate (R01324, EC 4.2.1.3). Catalysed by aconitate hydratase 2 / 2-methylisocitrate dehydratase: A0J50_06485.
(3) Isocitrate => 2-Oxoglutarate. Isocitrate + NADP+ <=> Oxalosuccinate + NADPH + H+ (R01899, EC 1.1.1.42). Catalysed by isocitrate dehydrogenase: A0J50_04805, A0J50_04815. Then: Oxalosuccinate <=> 2-Oxoglutarate + CO2 (R00268, EC 1.1.1.42). Catalysed by isocitrate dehydrogenase: A0J50_04805, A0J50_04815. Alternatively: Isocitrate + NADP+ <=> 2-Oxoglutarate + CO2 + NADPH + H+ (R00267, EC 1.1.1.42). Catalysed by isocitrate dehydrogenase: A0J50_04805, A0J50_04815.

[Arginine biosynthesis, ornithine => arginine (module M00844, complete in this genome)]
(1) Carbamoyl phosphate + L-Ornithine => L-Citrulline. Carbamoyl phosphate + L-Ornithine <=> Orthophosphate + L-Citrulline (R01398, EC 2.1.3.3). Catalysed by ornithine carbamoyltransferase: A0J50_07265.
(2) L-Citrulline + L-Aspartate => N-(L-Arginino)succinate. ATP + L-Citrulline + L-Aspartate <=> AMP + Diphosphate + N-(L-Arginino)succinate (R01954, EC 6.3.4.5). Catalysed by argininosuccinate synthase: A0J50_12110.
(3) N-(L-Arginino)succinate => L-Arginine + Fumarate. N-(L-Arginino)succinate <=> Fumarate + L-Arginine (R01086, EC 4.3.2.1). Catalysed by argininosuccinate lyase: A0J50_16210.

[Methionine biosynthesis, aspartate => homoserine => methionine (module M00017, partly present)]
(1) L-Aspartate => 4-Phospho-L-aspartate. Reaction R00480 (A0J50_11835), as in step 1 of module M00018.
(2) 4-Phospho-L-aspartate => L-Aspartate 4-semialdehyde. Reaction R02291 (A0J50_15345), as in step 2 of module M00018.
(3) L-Aspartate 4-semialdehyde => L-Homoserine. Reaction R01773 (A0J50_08990, A0J50_16305), as in step 3 of module M00018. Alternatively: Reaction R01775 (A0J50_08990, A0J50_16305), as in step 3 of module M00018.
(4) L-Homoserine => O-Succinyl-L-homoserine. Reaction R01777.
(5) O-Succinyl-L-homoserine => L-Cystathionine. Reaction R03260.
(6) From the product of step 3: L-Homoserine => O-Phospho-L-homoserine. Reaction R01771 (A0J50_03405, A0J50_01150), as in step 4 of module M00018.
(7) O-Phospho-L-homoserine => L-Cystathionine. Reaction R13363.
(8) L-Cystathionine => L-Homocysteine. L-Cystathionine + H2O <=> L-Homocysteine + Ammonia + Pyruvate (R01286, EC 4.4.1.13). Catalysed by cysteine-S-conjugate beta-lyase: A0J50_01980.
(9) L-Homocysteine => L-Methionine. 5-Methyltetrahydropteroyltri-L-glutamate + L-Homocysteine <=> Tetrahydropteroyltri-L-glutamate + L-Methionine (R04405, EC 2.1.1.14). Catalysed by 5-methyltetrahydropteroyltriglutamate--homocysteine methyltransferase: A0J50_13840.

[Histidine biosynthesis, PRPP => histidine (module M00026, partly present)]
(1) 5-Phospho-alpha-D-ribose 1-diphosphate => 1-(5-Phospho-D-ribosyl)-ATP. 1-(5-Phospho-D-ribosyl)-ATP + Diphosphate <=> ATP + 5-Phospho-alpha-D-ribose 1-diphosphate (R01071, EC 2.4.2.17). Catalysed by ATP phosphoribosyltransferase: hisG (A0J50_14110); ATP phosphoribosyltransferase regulatory subunit: A0J50_11820.
(2) 1-(5-Phospho-D-ribosyl)-ATP => Phosphoribosyl-AMP. Reaction R04035.
(3) Phosphoribosyl-AMP => 5-(5-Phospho-D-ribosylaminoformimino)-1-(5-phosphoribosyl)-imidazole-4-carboxamide. Reaction R04037.
(4) 5-(5-Phospho-D-ribosylaminoformimino)-1-(5-phosphoribosyl)-imidazole-4-carboxamide <=> N-(5'-Phospho-D-1'-ribulosylformimino)-5-amino-1-(5''-phospho-D-ribosyl)-4-imidazolecarboxamide (R04640, EC 5.3.1.16). Catalysed by phosphoribosylformimino-5-aminoimidazole carboxamide ribotide isomerase: A0J50_01180.
(5) N-(5'-Phospho-D-1'-ribulosylformimino)-5-amino-1-(5''-phospho-D-ribosyl)-4-imidazolecarboxamide => D-erythro-1-(Imidazol-4-yl)glycerol 3-phosphate. N-(5'-Phospho-D-1'-ribulosylformimino)-5-amino-1-(5''-phospho-D-ribosyl)-4-imidazolecarboxamide + L-Glutamine <=> D-erythro-1-(Imidazol-4-yl)glycerol 3-phosphate + 1-(5'-Phosphoribosyl)-5-amino-4-imidazolecarboxamide + L-Glutamate (R04558, EC 4.3.2.10). Catalysed by imidazole glycerol-phosphate synthase subunit HisF: A0J50_01145; imidazole glycerol-phosphate synthase subunit HisH: A0J50_01195.
(6) D-erythro-1-(Imidazol-4-yl)glycerol 3-phosphate => 3-(Imidazol-4-yl)-2-oxopropyl phosphate. D-erythro-1-(Imidazol-4-yl)glycerol 3-phosphate <=> 3-(Imidazol-4-yl)-2-oxopropyl phosphate + H2O (R03457, EC 4.2.1.19). Catalysed by imidazoleglycerol-phosphate dehydratase: A0J50_01200.
(7) 3-(Imidazol-4-yl)-2-oxopropyl phosphate => L-Histidinol phosphate. L-Histidinol phosphate + 2-Oxoglutarate <=> 3-(Imidazol-4-yl)-2-oxopropyl phosphate + L-Glutamate (R03243, EC 2.6.1.9). Catalysed by histidinol-phosphate aminotransferase: A0J50_14100.
(8) L-Histidinol phosphate => L-Histidinol. L-Histidinol phosphate + H2O <=> L-Histidinol + Orthophosphate (R03013, EC 3.1.3.15). Catalysed by histidinol-phosphatase: A0J50_15430.
(9) L-Histidinol => L-Histidinal. L-Histidinol + NAD+ <=> L-Histidinal + NADH + H+ (R03012, EC 1.1.1.23). Catalysed by histidinol dehydrogenase: A0J50_14105.
(10) L-Histidinal => L-Histidine. L-Histidinal + H2O + NAD+ <=> L-Histidine + NADH + H+ (R01163, EC 1.1.1.23). Catalysed by histidinol dehydrogenase: A0J50_14105.

[Lysine biosynthesis, succinyl-DAP pathway, aspartate => lysine (module M00016, partly present)]
(1) L-Aspartate => 4-Phospho-L-aspartate. Reaction R00480 (A0J50_11835), as in step 1 of module M00018.
(2) 4-Phospho-L-aspartate => L-Aspartate 4-semialdehyde. Reaction R02291 (A0J50_15345), as in step 2 of module M00018.
(3) L-Aspartate 4-semialdehyde => (2S,4S)-4-Hydroxy-2,3,4,5-tetrahydrodipicolinate. L-Aspartate 4-semialdehyde + Pyruvate <=> (2S,4S)-4-Hydroxy-2,3,4,5-tetrahydrodipicolinate + H2O (R10147, EC 4.3.3.7). Catalysed by 4-hydroxy-tetrahydrodipicolinate synthase: A0J50_00200, A0J50_12885.
(4) (2S,4S)-4-Hydroxy-2,3,4,5-tetrahydrodipicolinate => 2,3,4,5-Tetrahydrodipicolinate. Reaction R04198 or R04199.
(5) 2,3,4,5-Tetrahydrodipicolinate => N-Succinyl-2-L-amino-6-oxoheptanedioate. Succinyl-CoA + 2,3,4,5-Tetrahydrodipicolinate + H2O <=> CoA + N-Succinyl-2-L-amino-6-oxoheptanedioate (R04365, EC 2.3.1.117). Catalysed by 2,3,4,5-tetrahydropyridine-2,6-dicarboxylate N-succinyltransferase: dapD (A0J50_04510).
(6) N-Succinyl-2-L-amino-6-oxoheptanedioate => N-Succinyl-LL-2,6-diaminoheptanedioate. N-Succinyl-LL-2,6-diaminoheptanedioate + 2-Oxoglutarate <=> N-Succinyl-2-L-amino-6-oxoheptanedioate + L-Glutamate (R04475, EC 2.6.1.17). Catalysed by acetylornithine/N-succinyldiaminopimelate aminotransferase: A0J50_07510; N-succinyldiaminopimelate aminotransferase: A0J50_10075.
(7) N-Succinyl-LL-2,6-diaminoheptanedioate => LL-2,6-Diaminoheptanedioate. N-Succinyl-LL-2,6-diaminoheptanedioate + H2O <=> Succinate + LL-2,6-Diaminoheptanedioate (R02734, EC 3.5.1.18). Catalysed by succinyl-diaminopimelate desuccinylase: A0J50_03220.
(8) LL-2,6-Diaminoheptanedioate => meso-2,6-Diaminoheptanedioate. Reaction R02735.
(9) meso-2,6-Diaminoheptanedioate => L-Lysine. Reaction R00451.

[Glycolysis, core module involving three-carbon compounds (module M00002, partly present)]
(1) Glycerone phosphate <=> D-Glyceraldehyde 3-phosphate. D-Glyceraldehyde 3-phosphate <=> Glycerone phosphate (R01015, EC 5.3.1.1). Catalysed by triosephosphate isomerase (TIM): A0J50_15840.
(2) D-Glyceraldehyde 3-phosphate <=> 3-Phospho-D-glyceroyl phosphate. D-Glyceraldehyde 3-phosphate + Orthophosphate + NAD+ <=> 3-Phospho-D-glyceroyl phosphate + NADH + H+ (R01061, EC 1.2.1.12). Catalysed by glyceraldehyde 3-phosphate dehydrogenase (phosphorylating): A0J50_04690, A0J50_11825.
(3) 3-Phospho-D-glyceroyl phosphate <=> 3-Phospho-D-glycerate. ATP + 3-Phospho-D-glycerate <=> ADP + 3-Phospho-D-glyceroyl phosphate (R01512, EC 2.7.2.3). Catalysed by phosphoglycerate kinase: A0J50_09670.
(4) 3-Phospho-D-glycerate <=> 2-Phospho-D-glycerate. 2-Phospho-D-glycerate <=> 3-Phospho-D-glycerate (R01518, EC 5.4.2.12). Catalysed by 2,3-bisphosphoglycerate-independent phosphoglycerate mutase: A0J50_16340.
(5) 2-Phospho-D-glycerate <=> Phosphoenolpyruvate. 2-Phospho-D-glycerate <=> Phosphoenolpyruvate + H2O (R00658, EC 4.2.1.11). Catalysed by enolase 1/2/3: eno (A0J50_07720).
(6) Phosphoenolpyruvate => Pyruvate. Reaction R00200.

[Tyrosine biosynthesis, chorismate => HPP => tyrosine (module M00025, partly present)]
(1) Chorismate => Prephenate. Reaction R01715 (A0J50_06720, A0J50_05680), as in step 1 of module M00024.
(2) Prephenate => 3-(4-Hydroxyphenyl)pyruvate. Prephenate + NAD+ <=> 3-(4-Hydroxyphenyl)pyruvate + CO2 + NADH + H+ (R01728, EC 1.3.1.12). Catalysed by cyclohexadieny/prephenate dehydrogenase / 3-phosphoshikimate 1-carboxyvinyltransferase: A0J50_05685.
(3) 3-(4-Hydroxyphenyl)pyruvate => L-Tyrosine. L-Tyrosine + 2-Oxoglutarate <=> 3-(4-Hydroxyphenyl)pyruvate + L-Glutamate (R00734, EC 2.6.1.1, 2.6.1.57, 2.6.1.9). Catalysed by aspartate aminotransferase: A0J50_04655; histidinol-phosphate aminotransferase: A0J50_14100; aromatic-amino-acid transaminase: A0J50_17315.

[Isoleucine biosynthesis, pyruvate => 2-oxobutanoate (module M00535, partly present)]
(1) Pyruvate => (R)-2-Methylmalate. Reaction R07399.
(2) (R)-2-Methylmalate => 2-Methylmaleate. (R)-2-Methylmalate <=> 2-Methylmaleate + H2O (R03896, EC 4.2.1.35). Catalysed by 3-isopropylmalate/(R)-2-methylmalate dehydratase large subunit: A0J50_15405; 3-isopropylmalate/(R)-2-methylmalate dehydratase small subunit: A0J50_15400.
(3) 2-Methylmaleate => D-erythro-3-Methylmalate. 2-Methylmaleate + H2O <=> D-erythro-3-Methylmalate (R03898, EC 4.2.1.35). Catalysed by 3-isopropylmalate/(R)-2-methylmalate dehydratase large subunit: A0J50_15405; 3-isopropylmalate/(R)-2-methylmalate dehydratase small subunit: A0J50_15400.
(4) D-erythro-3-Methylmalate => 2-Oxobutanoate. 2-Oxobutanoate + CO2 + NADH + H+ <=> D-erythro-3-Methylmalate + NAD+ (R00994, EC 1.1.1.85). Catalysed by 3-isopropylmalate dehydrogenase: A0J50_15390.

[Proline biosynthesis, glutamate => proline (module M00015, partly present)]
(1) L-Glutamate => L-Glutamyl 5-phosphate. ATP + L-Glutamate <=> ADP + L-Glutamyl 5-phosphate (R00239, EC 2.7.2.11). Catalysed by glutamate 5-kinase: A0J50_04710.
(2) L-Glutamyl 5-phosphate => L-Glutamate 5-semialdehyde. Reaction R03313.
(3) L-Glutamate 5-semialdehyde => (S)-1-Pyrroline-5-carboxylate. L-Glutamate 5-semialdehyde <=> (S)-1-Pyrroline-5-carboxylate + H2O (R03314). Non-enzymatic.
(4) (S)-1-Pyrroline-5-carboxylate => L-Proline. L-Proline + NADP+ <=> (S)-1-Pyrroline-5-carboxylate + NADPH + H+ (R01251, EC 1.5.1.2). Catalysed by pyrroline-5-carboxylate reductase: A0J50_11495, A0J50_14225.

[Further reactions]
L-Threonine => 2-Oxobutanoate. L-Threonine <=> 2-Oxobutanoate + Ammonia (R00996, EC 4.3.1.19). Catalysed by threonine dehydratase: A0J50_03320, A0J50_07620.
L-Methionine => S-Adenosyl-L-methionine. Orthophosphate + Diphosphate + S-Adenosyl-L-methionine <=> ATP + L-Methionine + H2O (R00177, EC 2.5.1.6). Catalysed by S-adenosylmethionine synthetase: A0J50_09795.
S-Adenosyl-L-homocysteine => S-Ribosyl-L-homocysteine. S-Adenosyl-L-homocysteine + H2O <=> S-Ribosyl-L-homocysteine + Adenine (R00194, EC 3.2.2.9). Catalysed by adenosylhomocysteine nucleosidase: A0J50_13600, A0J50_17570.
Chorismate => Anthranilate. Chorismate + Ammonia <=> Anthranilate + Pyruvate + H2O (R00985, EC 4.1.3.27). Catalysed by anthranilate synthase component II: A0J50_05285.
Chorismate => Anthranilate. Chorismate + L-Glutamine <=> Anthranilate + Pyruvate + L-Glutamate (R00986, EC 4.1.3.27). Catalysed by anthranilate synthase component II: A0J50_05285.
Anthranilate => N-(5-Phospho-D-ribosyl)anthranilate. N-(5-Phospho-D-ribosyl)anthranilate + Diphosphate <=> Anthranilate + 5-Phospho-alpha-D-ribose 1-diphosphate (R01073, EC 2.4.2.18). Catalysed by anthranilate phosphoribosyltransferase: trpD (A0J50_05270).
N-(5-Phospho-D-ribosyl)anthranilate <=> 1-(2-Carboxyphenylamino)-1-deoxy-D-ribulose 5-phosphate (R03509, EC 5.3.1.24). Catalysed by phosphoribosylanthranilate isomerase: A0J50_02850.
1-(2-Carboxyphenylamino)-1-deoxy-D-ribulose 5-phosphate => Indoleglycerol phosphate. 1-(2-Carboxyphenylamino)-1-deoxy-D-ribulose 5-phosphate <=> Indoleglycerol phosphate + CO2 + H2O (R03508, EC 4.1.1.48). Catalysed by indole-3-glycerol phosphate synthase: A0J50_05265.
Indoleglycerol phosphate => L-Tryptophan. L-Serine + Indoleglycerol phosphate <=> L-Tryptophan + D-Glyceraldehyde 3-phosphate + H2O (R02722, EC 4.2.1.20). Catalysed by tryptophan synthase beta chain: A0J50_02855, A0J50_09085.
D-Fructose 1,6-bisphosphate <=> D-Glyceraldehyde 3-phosphate. D-Fructose 1,6-bisphosphate <=> Glycerone phosphate + D-Glyceraldehyde 3-phosphate (R01068, EC 4.1.2.13). Catalysed by fructose-bisphosphate aldolase, class II: A0J50_09660.
L-Arogenate => L-Phenylalanine. L-Arogenate <=> L-Phenylalanine + H2O + CO2 (R00691, EC 4.2.1.51). Catalysed by chorismate mutase / prephenate dehydratase: A0J50_05680.
L-Serine => O-Acetyl-L-serine. L-Serine + Acetyl-CoA <=> O-Acetyl-L-serine + CoA (R00586, EC 2.3.1.30). Catalysed by serine O-acetyltransferase: A0J50_10130, A0J50_10445.
D-Ribose 5-phosphate => 5-Phospho-alpha-D-ribose 1-diphosphate. ATP + D-Ribose 5-phosphate <=> AMP + 5-Phospho-alpha-D-ribose 1-diphosphate (R01049, EC 2.7.6.1). Catalysed by ribose-phosphate pyrophosphokinase: A0J50_08340, A0J50_13360.
L-Aspartate 4-semialdehyde => L-2,4-Diaminobutanoate. L-Glutamate + L-Aspartate 4-semialdehyde <=> 2-Oxoglutarate + L-2,4-Diaminobutanoate (R06977, EC 2.6.1.76). Catalysed by diaminobutyrate-2-oxoglutarate transaminase: A0J50_04915.
3-Methyl-2-oxobutanoic acid => alpha-Isopropylmalate. alpha-Isopropylmalate + CoA <=> Acetyl-CoA + 3-Methyl-2-oxobutanoic acid + H2O (R01213, EC 2.3.3.13). Catalysed by 2-isopropylmalate synthase: A0J50_15110.
alpha-Isopropylmalate => (2R,3S)-3-Isopropylmalate. (2R,3S)-3-Isopropylmalate <=> alpha-Isopropylmalate (R10170, EC 4.2.1.33). Catalysed by 3-isopropylmalate/(R)-2-methylmalate dehydratase large subunit: A0J50_15405; 3-isopropylmalate/(R)-2-methylmalate dehydratase small subunit: A0J50_15400.
(2R,3S)-3-Isopropylmalate => 4-Methyl-2-oxopentanoate. (2R,3S)-3-Isopropylmalate + NAD+ <=> 4-Methyl-2-oxopentanoate + CO2 + NADH + H+ (R10052, EC 1.1.1.85). Catalysed by 3-isopropylmalate dehydrogenase: A0J50_15390.
L-Aspartate <=> Oxaloacetate. L-Aspartate + 2-Oxoglutarate <=> Oxaloacetate + L-Glutamate (R00355, EC 2.6.1.1). Catalysed by aspartate aminotransferase: A0J50_04655.
L-Aspartate => L-Alanine. L-Aspartate <=> L-Alanine + CO2 (R00397, EC 4.1.1.12). Catalysed by aspartate 4-decarboxylase: A0J50_05920.
L-Glutamate => L-Glutamine. ATP + L-Glutamate + Ammonia <=> ADP + Orthophosphate + L-Glutamine (R00253, EC 6.3.1.2). Catalysed by glutamine synthetase: glnA (A0J50_05300).
L-Glutamine => L-Glutamate. 2 L-Glutamate + NADP+ <=> L-Glutamine + 2-Oxoglutarate + NADPH + H+ (R00114, EC 1.4.1.13). Catalysed by glutamate synthase (NADPH) large chain: gltB (A0J50_01455).
Glycine <=> L-Serine. 5,10-Methylenetetrahydrofolate + Glycine + H2O <=> Tetrahydrofolate + L-Serine (R00945, EC 2.1.2.1). Catalysed by glycine hydroxymethyltransferase: glyA (A0J50_05525).
L-Serine => Pyruvate. L-Serine <=> Pyruvate + Ammonia (R00220, EC 4.3.1.17, 4.3.1.19). Catalysed by L-serine dehydratase: A0J50_10925; threonine dehydratase: A0J50_03320, A0J50_07620.
2-Oxoglutarate <=> L-Glutamate. L-Alanine + 2-Oxoglutarate <=> Pyruvate + L-Glutamate (R00258, EC 2.6.1.2). Catalysed by alanine-synthesizing transaminase: A0J50_10100.
(S)-1-Pyrroline-5-carboxylate => L-Proline. L-Proline + NAD+ <=> (S)-1-Pyrroline-5-carboxylate + NADH + H+ (R01248, EC 1.5.1.2). Catalysed by pyrroline-5-carboxylate reductase: A0J50_11495, A0J50_14225.
O-Acetyl-L-serine => S-Sulfo-L-cysteine. O-Acetyl-L-serine + Thiosulfate <=> S-Sulfo-L-cysteine + Acetate (R03132, EC 2.5.1.144). Catalysed by S-sulfo-L-cysteine synthase (O-acetyl-L-serine-dependent): A0J50_14395.
L-Histidinol => L-Histidine. L-Histidinol + 2 NAD+ + H2O <=> L-Histidine + 2 NADH + 2 H+ (R01158, EC 1.1.1.23). Catalysed by histidinol dehydrogenase: A0J50_14105.
L-Leucine <=> 4-Methyl-2-oxopentanoate. L-Leucine + 2-Oxoglutarate <=> 4-Methyl-2-oxopentanoate + L-Glutamate (R01090, EC 2.6.1.42). Catalysed by branched-chain amino acid aminotransferase: A0J50_02705.

[Modules complete in this genome]
Valine/isoleucine biosynthesis, pyruvate => valine / 2-oxobutanoate => isoleucine (M00019)
Serine biosynthesis, glycerate-3P => serine (M00020)
Shikimate pathway, phosphoenolpyruvate + erythrose-4P => chorismate (M00022)
Phenylalanine biosynthesis, chorismate => phenylpyruvate => phenylalanine (M00024)
Ornithine biosynthesis, glutamate => ornithine (M00028)
Tyrosine biosynthesis, chorismate => arogenate => tyrosine (M00040)
Citrate cycle, first carbon oxidation, oxaloacetate => 2-oxoglutarate (M00010)
PRPP biosynthesis, ribose-5P => PRPP (M00005)
Pentose phosphate pathway, non-oxidative phase, fructose-6P => ribose-5P (M00007)
Threonine biosynthesis, aspartate => homoserine => threonine (M00018)
Isoleucine biosynthesis, threonine => 2-oxobutanoate => isoleucine (M00570)
Leucine biosynthesis, 2-oxoisovalerate => 2-oxoisocaproate (M00432)
Arginine biosynthesis, ornithine => arginine (M00844)
